Histidine metabolism in Staphylococcus aureus M1224
Subsystem of AGORA2 Staphylococcus aureus M1224, a genome-scale metabolic model of Staphylococcus aureus M1224, version 2.01. It holds 17 reactions and 16 genes.

1. ATP phosphoribosyltransferase, EC 2.4.2.17
   ATP + 5-Phospho-alpha-D-ribose 1-diphosphate -> Diphosphate + 1-(5-Phosphoribosyl)-ATP  (cytosol)
   Genes: 1169269.3.2582_2.peg

2. phosphoribosyl-ATP pyrophosphatase, EC 3.6.1.31
   H2O + 1-(5-Phosphoribosyl)-ATP -> H+ + Diphosphate + 1-(5-Phosphoribosyl)-AMP  (cytosol)
   Genes: 1169269.3.2574_5_4.peg

3. phosphoribosyl-AMP cyclohydrolase, EC 3.5.4.19
   H2O + 1-(5-Phosphoribosyl)-AMP -> 1-(5-Phosphoribosyl)-5-[(5-phosphoribosylamino)methylideneamino]imidazole-4-carboxamide  (cytosol)
   Genes: 1169269.3.2574_5_4.peg

4. 1-(5-phosphoribosyl)-5-[(5-phosphoribosylamino)methylideneamino)imidazole-4-carboxamide isomerase, EC 5.3.1.16
   1-(5-Phosphoribosyl)-5-[(5-phosphoribosylamino)methylideneamino]imidazole-4-carboxamide <-> 5-[(5-phospho-1-deoxyribulos-1-ylamino)methylideneamino]-1-(5-phosphoribosyl)imidazole-4-carboxamide  (cytosol)
   Genes: 1169269.3.2576_6.peg

5. Imidazole-glycerol-3-phosphate synthase, EC 2.4.2.-
   L-glutamine + 5-[(5-phospho-1-deoxyribulos-1-ylamino)methylideneamino]-1-(5-phosphoribosyl)imidazole-4-carboxamide -> 5-Amino-1-(5-Phospho-D-ribosyl)imidazole-4-carboxamide + D-erythro-1-(Imidazol-4-yl)glycerol 3-phosphate + L-glutamate + H+  (cytosol)
   Genes: 1169269.3.2577_7.peg

6. imidazoleglycerol-phosphate dehydratase, EC 4.2.1.19
   D-erythro-1-(Imidazol-4-yl)glycerol 3-phosphate -> H2O + 3-(Imidazol-4-yl)-2-oxopropyl phosphate  (cytosol)
   Genes: 1169269.3.2578_8.peg

7. Histidinol-phosphate aminotransferase (EC 2.6.1.9)
   2-Oxoglutarate + L-Histidinol phosphate <-> L-glutamate + 3-(Imidazol-4-yl)-2-oxopropyl phosphate  (cytosol)
   Genes: WWC_RS07455 and WWC_RS17205

8. histidinol-phosphatase, EC 3.1.3.15
   H2O + L-Histidinol phosphate -> L-Histidinol + phosphate  (cytosol)

9. histidinol dehydrogenase, EC 1.1.1.23
   H2O + L-Histidinol + 2 NAD+ -> 3 H+ + L-histidine + 2 NADH  (cytosol)
   Genes: 1169269.3.2580_15.peg

10. Histidase, EC 4.3.1.3
   L-histidine -> Ammonium + Urocanate  (cytosol)
   Genes: WWC_RS17420

11. Urocanase, EC 4.2.1.49
   H2O + Urocanate -> 4-Imidazolone-5-propanoate  (cytosol)
   Genes: WWC_RS15510

12. Imidazolonepropionase, EC 3.5.2.7
   4-Imidazolone-5-propanoate + H2O -> N-Formimidoyl-L-glutamate + H+  (cytosol)
   Genes: WWC_RS15505

13. formimidoylglutamase, EC 3.5.3.8
   N-Formimidoyl-L-glutamate + H2O + H+ -> Formamide + L-glutamate  (cytosol)
   Genes: WWC_RS15525

14. L-histidinol:NAD+ oxidoreductase
   L-Histidinol + NAD+ <-> H+ + L-Histidinal + NADH  (cytosol)
   Genes: WWC_RS17210

15. L-histidinal:NAD+ oxidoreductase
   H2O + L-Histidinal + NAD+ -> 2 H+ + L-histidine + NADH  (cytosol)
   Genes: WWC_RS17210

16. Imidazole Acetaldeyde Dehydrogenase, EC 1.2.1.3
   H2O + imidazole-4-acetaldehyde + NAD+ -> 2 H+ + imidazol-4-ylacetate + NADH  (cytosol)
   Genes: WWC_RS14355 or WWC_RS13390

17. iad[c] amidohydrolase, EC 3.5.1.4
   H2O + Indole-3-acetamide -> indole-3-acetate + Ammonium  (cytosol)
   Genes: WWC_RS13895

Genes: 1169269.3.2582_2.peg, WWC_RS15525, WWC_RS17420, 1169269.3.2580_15.peg, WWC_RS17210, WWC_RS07455, WWC_RS17205, 1169269.3.2577_7.peg, 1169269.3.2578_8.peg, WWC_RS14355, WWC_RS13390, WWC_RS13895, WWC_RS15505, 1169269.3.2574_5_4.peg, 1169269.3.2576_6.peg, WWC_RS15510